One subsystem of EMBL GEMs Enhydrobacter aerosaccus ATCC 27094, a genome-scale metabolic model of Enhydrobacter aerosaccus ATCC 27094: 154 reactions and 133 genes (part 1 of 2).
The model file names no subsystems; reactions are grouped by the subsystem or pathway that their identifiers have in BiGG, VMH, KEGG or MetaCyc, so a group may be only a fragment of its pathway.

1. 2-Acyl-sn-glycero-3-phosphoethanolamine (n-C12:0) transporter via facilitated diffusion (periplasm)
   2-Acyl-sn-glycero-3-phosphoethanolamine (n-C12:0) [periplasm] → 2-Acyl-sn-glycero-3-phosphoethanolamine (n-C12:0) [cytosol]

2. 2-Acyl-sn-glycero-3-phosphoethanolamine (n-C14:0) transporter via facilitated diffusion (periplasm)
   2-Acyl-sn-glycero-3-phosphoethanolamine (n-C14:0) [periplasm] → 2-Acyl-sn-glycero-3-phosphoethanolamine (n-C14:0) [cytosol]

3. 2-Acyl-sn-glycero-3-phosphoethanolamine (n-C14:1) transporter via facilitated diffusion (periplasm)
   2-Acyl-sn-glycero-3-phosphoethanolamine (n-C14:1) [periplasm] → 2-Acyl-sn-glycero-3-phosphoethanolamine (n-C14:1) [cytosol]

4. 2-Acyl-sn-glycero-3-phosphoethanolamine (n-C16:1) transporter via facilitated diffusion (periplasm)
   2-Acyl-sn-glycero-3-phosphoethanolamine (n-C16:1) [periplasm] → 2-Acyl-sn-glycero-3-phosphoethanolamine (n-C16:1) [cytosol]

5. 2-Acyl-sn-glycero-3-phosphoethanolamine (n-C18:1) transporter via facilitated diffusion (periplasm)
   2-Acyl-sn-glycero-3-phosphoethanolamine (n-C18:1) [periplasm] → 2-Acyl-sn-glycero-3-phosphoethanolamine (n-C18:1) [cytosol]

6. 2-Acyl-sn-glycero-3-phosphoglycerol (n-C12:0) transporter via facilitated diffusion (periplasm)
   2-Acyl-sn-glycero-3-phosphoglycerol (n-C12:0) [periplasm] → 2-Acyl-sn-glycero-3-phosphoglycerol (n-C12:0) [cytosol]

7. 2-Acyl-sn-glycero-3-phosphoglycerol (n-C14:0) transporter via facilitated diffusion (periplasm)
   2-Acyl-sn-glycero-3-phosphoglycerol (n-C14:0) [periplasm] → 2-Acyl-sn-glycero-3-phosphoglycerol (n-C14:0) [cytosol]

8. 2-Acyl-sn-glycero-3-phosphoglycerol (n-C14:1) transporter via facilitated diffusion (periplasm)
   2-Acyl-sn-glycero-3-phosphoglycerol (n-C14:1) [periplasm] → 2-Acyl-sn-glycero-3-phosphoglycerol (n-C14:1) [cytosol]

9. 2-Acyl-sn-glycero-3-phosphoglycerol (n-C16:0) transporter via facilitated diffusion (periplasm)
   2-Acyl-sn-glycero-3-phosphoglycerol (n-C16:0) [periplasm] → 2-Acyl-sn-glycero-3-phosphoglycerol (n-C16:0) [cytosol]

10. 2-Acyl-sn-glycero-3-phosphoglycerol (n-C16:1) transporter via facilitated diffusion (periplasm)
   2-Acyl-sn-glycero-3-phosphoglycerol (n-C16:1) [periplasm] → 2-Acyl-sn-glycero-3-phosphoglycerol (n-C16:1) [cytosol]

11. 2-Acyl-sn-glycero-3-phosphoglycerol (n-C18:0) transporter via facilitated diffusion (periplasm)
   2-Acyl-sn-glycero-3-phosphoglycerol (n-C18:0) [periplasm] → 2-Acyl-sn-glycero-3-phosphoglycerol (n-C18:0) [cytosol]

12. 2-Acyl-sn-glycero-3-phosphoglycerol (n-C18:1) transporter via facilitated diffusion (periplasm)
   2-Acyl-sn-glycero-3-phosphoglycerol (n-C18:1) [periplasm] → 2-Acyl-sn-glycero-3-phosphoglycerol (n-C18:1) [cytosol]

13. 2DHGLCNkt tpp
   H+ [periplasm] + 2-Dehydro-D-gluconate [periplasm] → H+ [cytosol] + 2-Dehydro-D-gluconate [cytosol]
   Genes: WP_085937852.1

14. D Glycerate 2 phosphate phosphate antiporter periplasm
   Phosphate [cytosol] + D-Glycerate 2-phosphate [periplasm] → D-Glycerate 2-phosphate [cytosol] + Phosphate [periplasm]

15. 3,4DHBZ1t LPAREN pp RPAREN
   H+ [periplasm] + 3,4-Dihydroxybenzoate [periplasm] ⇌ H+ [cytosol] + 3,4-Dihydroxybenzoate [cytosol]
   Genes: WP_085936570.1

16. 3OXOADPt LPAREN pp RPAREN
   H+ [periplasm] + 3-Oxoadipate [periplasm] ⇌ H+ [cytosol] + 3-Oxoadipate [cytosol]
   Genes: WP_085933662.1

17. 3 Phospho D glycerate phosphate antiporter periplasm
   Phosphate [cytosol] + 3-Phospho-D-glycerate [periplasm] → 3-Phospho-D-glycerate [cytosol] + Phosphate [periplasm]

18. 4 hydroxyphenylacetate transport in via proton symport periplasm
   H+ [periplasm] + 4-Hydroxyphenylacetate [periplasm] → H+ [cytosol] + 4-Hydroxyphenylacetate [cytosol]
   Genes: WP_085933240.1 or WP_085933733.1 or WP_085934221.1 or WP_085935345.1 or WP_085937302.1

19. 4-hydroxy-L-threonine transport
   H+ [periplasm] + 4-Hydroxy-L-threonine [periplasm] ⇌ 4-Hydroxy-L-threonine [cytosol] + H+ [cytosol]

20. Cisaconitate transport periplasm
   Cis-Aconitate [periplasm] → Cis-Aconitate [cytosol]

21. Acetate reversible transport via proton symport (periplasm)
   Acetate [periplasm] + H+ [periplasm] ⇌ Acetate [cytosol] + H+ [cytosol]
   Genes: WP_085937411.1

22. Adenine transport via proton symport (reversible) (periplasm)
   Adenine [periplasm] + H+ [periplasm] ⇌ Adenine [cytosol] + H+ [cytosol]
   Genes: WP_085932874.1

23. L-alanine transport via ABC system (periplasm)
   ATP [cytosol] + H2O [cytosol] + L-Alanine [periplasm] → ADP [cytosol] + L-Alanine [cytosol] + H+ [cytosol] + Phosphate [cytosol]
   Genes: (WP_085932116.1 and WP_085933121.1 and WP_085933122.1 and WP_085933123.1 and WP_085935501.1) or (WP_085933119.1 and WP_085933121.1 and WP_085933122.1 and WP_085933123.1 and WP_085933124.1) or (WP_085933121.1 and WP_085933122.1 and WP_085933123.1 and WP_085933124.1 and WP_085935501.1) or (WP_085933121.1 and WP_085933122.1 and WP_085933123.1 and WP_085933124.1 and WP_085935723.1)

24. D-alanyl-D-alanine (DalaDala) transport via ABC system (periplasm)
   ATP [cytosol] + H2O [cytosol] + D-Alanyl-D-alanine [periplasm] → ADP [cytosol] + D-Alanyl-D-alanine [cytosol] + H+ [cytosol] + Phosphate [cytosol]
   Genes: (WP_085932463.1 and WP_085934739.1 and WP_085934941.1 and WP_085935212.1 and WP_085937806.1) or (WP_085932463.1 and WP_085934739.1 and WP_085935212.1 and WP_085935951.1 and WP_085937806.1) or (WP_085932493.1 and WP_085933188.1 and WP_085937806.1 and WP_085937807.1 and WP_085937808.1) or (WP_085933188.1 and WP_085934287.1 and WP_085937511.1 and WP_085937806.1 and WP_085937807.1) or (WP_085933188.1 and WP_085934287.1 and WP_085937806.1 and WP_085937807.1 and WP_085937808.1)

25. L-arabinose transport via proton antiport (periplasm)
   L-Arabinose [cytosol] + H+ [periplasm] → H+ [cytosol] + L-Arabinose [periplasm]
   Genes: WP_085933329.1 or WP_085934441.1

26. L-arginine transport via ABC system (periplasm), EC 3.6.3.21
   ATP [cytosol] + H2O [cytosol] + L-Arginine [periplasm] → ADP [cytosol] + L-Arginine [cytosol] + H+ [cytosol] + Phosphate [cytosol]
   Genes: (WP_085933178.1 and WP_085934309.1) or (WP_085932168.1 and WP_085932169.1 and WP_085932171.1 and WP_085934755.1)

27. Arsenite transporter via sodium antiport (periplasm)
   Arsenite [cytosol] + Sodium [periplasm] → Sodium [cytosol] + Arsenite [periplasm]
   Genes: WP_085935868.1

28. Arsenite efflux via ATP hydrolysis (periplasm), EC 3.6.3.16
   Arsenite [cytosol] + ATP [cytosol] + H2O [cytosol] → ADP [cytosol] + H+ [cytosol] + Phosphate [cytosol] + Arsenite [periplasm]
   Genes: WP_085937284.1

29. L-aspartate transport via ABC system (periplasm), EC 3.6.3.21
   ATP [cytosol] + H2O [cytosol] + L-Aspartate [periplasm] → ADP [cytosol] + L-Aspartate [cytosol] + H+ [cytosol] + Phosphate [cytosol]
   Genes: WP_085932168.1 and WP_085932169.1 and WP_085932171.1 and WP_085934755.1

30. Aspartate transport via proton symport (2 H) (periplasm)
   L-Aspartate [periplasm] + 2 H+ [periplasm] → L-Aspartate [cytosol] + 2 H+ [cytosol]
   Genes: WP_085937411.1

31. Butanesulfonate transport via ABC system (periplasm)
   ATP [cytosol] + H2O [cytosol] + Butanesulfonate [periplasm] → ADP [cytosol] + Butanesulfonate [cytosol] + H+ [cytosol] + Phosphate [cytosol]
   Genes: (WP_085933844.1 and WP_085935508.1 and WP_085936905.1) or (WP_085933844.1 and WP_085936904.1 and WP_085936905.1) or (WP_085935508.1 and WP_085936906.1 and WP_085937404.1)

32. Benzoate transport in via proton symport (periplasm)
   H+ [periplasm] + Benzoate [periplasm] → H+ [cytosol] + Benzoate [cytosol]
   Genes: WP_085937323.1 or WP_085937411.1

33. Calcium transport via ABC system (periplasm), EC 3.6.3.8
   ATP [cytosol] + H2O [cytosol] + Calcium [periplasm] → ADP [cytosol] + Calcium [cytosol] + H+ [cytosol] + Phosphate [cytosol]
   Genes: WP_085932491.1

34. Cellobiose transport via PEPPyr PTS
   Phosphoenolpyruvate [cytosol] + Cellobiose [extracellular space] → Pyruvate [cytosol] + 6pgg c [cytosol]

35. L-Cysteinylglycine (Cys-Gly) transport via ABC system (periplasm)
   ATP [cytosol] + H2O [cytosol] + Cys-Gly [periplasm] → ADP [cytosol] + Cys-Gly [cytosol] + H+ [cytosol] + Phosphate [cytosol]
   Genes: (WP_085932493.1 and WP_085933188.1 and WP_085937806.1 and WP_085937807.1 and WP_085937808.1) or (WP_085933188.1 and WP_085934287.1 and WP_085937511.1 and WP_085937806.1 and WP_085937807.1) or (WP_085933188.1 and WP_085934287.1 and WP_085937806.1 and WP_085937807.1 and WP_085937808.1)

36. CITt kt
   Citrate [periplasm] + H+ [periplasm] → Citrate [cytosol] + H+ [cytosol]
   Genes: WP_085933208.1

37. CO2 transporter via diffusion (periplasm)
   CO2 [periplasm] ⇌ CO2 [cytosol]
   Genes: none (spontaneous)

38. L-carnitine outward transport (H+ antiport)
   L-Carnitine [periplasm] + H+ [periplasm] ⇌ L-Carnitine [cytosol] + H+ [cytosol]
   Genes: WP_085937492.1

39. D-alanine transport in via proton symport (periplasm)
   D-Alanine [periplasm] + H+ [periplasm] → D-Alanine [cytosol] + H+ [cytosol]

40. D-arabinose transport via proton antiport (periplasm)
   H+ [periplasm] + D Arabinose [cytosol] → H+ [cytosol] + D Arabinose [periplasm]
   Genes: WP_085933251.1 or WP_085934441.1

41. Deoxy D ribose transport via proton symport periplasm
   H+ [periplasm] + Deoxyribose [periplasm] ⇌ H+ [cytosol] + Deoxyribose [cytosol]

42. 1-deoxy-d-xyluose transport
   H+ [periplasm] + 1-deoxy-D-xylulose [periplasm] → 1-deoxy-D-xylulose [cytosol] + H+ [cytosol]

43. Ethanesulfonate transport via ABC system (periplasm)
   ATP [cytosol] + H2O [cytosol] + Ethanesulfonate [periplasm] → ADP [cytosol] + Ethanesulfonate [cytosol] + H+ [cytosol] + Phosphate [cytosol]
   Genes: (WP_085934147.1 and WP_085934745.1 and WP_085934746.1) or (WP_085934772.1 and WP_085935123.1 and WP_085935508.1) or (WP_085935508.1 and WP_085936906.1 and WP_085937404.1)

44. Ethanol reversible transport via diffusion (periplasm)
   Ethanol [periplasm] ⇌ Ethanol [cytosol]
   Genes: none (spontaneous)

45. Fatty-acid--CoA ligase (isobutanoate transport via vectoral Co-A coupling)
   ATP [cytosol] + CoA [cytosol] + H+ [periplasm] + Isobutyrate [periplasm] → AMP [cytosol] + H+ [cytosol] + Diphosphate [cytosol] + Isobutyryl-CoA [cytosol]

46. Enterochelin transport2 via ABC system periplasm
   ATP [cytosol] + Enterochelin [cytosol] + H2O [cytosol] → ADP [cytosol] + H+ [cytosol] + Phosphate [cytosol] + Enterochelin [periplasm]
   Genes: WP_085937752.1

47. Ferulate transport via diffusion   periplasm
   Ferulate [periplasm] ⇌ Ferulate [cytosol]

48. Formamide transport
   Formamide [cytosol] ⇌ Formamide [periplasm]

49. Fumarate transport via proton symport (2 H) (periplasm)
   Fumarate [periplasm] + 2 H+ [periplasm] → Fumarate [cytosol] + 2 H+ [cytosol]
   Genes: WP_085937411.1

50. Sn-glycerol-3-phosphocholine transport via ABC system (periplasm)
   ATP [cytosol] + H2O [cytosol] + Sn-Glycero-3-phosphocholine [periplasm] → ADP [cytosol] + Sn-Glycero-3-phosphocholine [cytosol] + H+ [cytosol] + Phosphate [cytosol]
   Genes: (WP_085936950.1 and WP_085936951.1 and WP_085936952.1 and WP_085936953.1) or (WP_085936951.1 and WP_085936952.1 and WP_085936953.1 and WP_085937954.1)

51. Sn-glycerol-3-phosphoethanolamine transport via ABC system (periplasm)
   ATP [cytosol] + H2O [cytosol] + Sn-Glycero-3-phosphoethanolamine [periplasm] → ADP [cytosol] + Sn-Glycero-3-phosphoethanolamine [cytosol] + H+ [cytosol] + Phosphate [cytosol]
   Genes: (WP_085936950.1 and WP_085936951.1 and WP_085936952.1 and WP_085936953.1) or (WP_085936951.1 and WP_085936952.1 and WP_085936953.1 and WP_085937954.1)

52. Sn-glycerol-3-phosphoglycerol transport via ABC system (periplasm)
   ATP [cytosol] + H2O [cytosol] + Glycerophosphoglycerol [periplasm] → ADP [cytosol] + Glycerophosphoglycerol [cytosol] + H+ [cytosol] + Phosphate [cytosol]
   Genes: (WP_085936950.1 and WP_085936951.1 and WP_085936952.1 and WP_085936953.1) or (WP_085936951.1 and WP_085936952.1 and WP_085936953.1 and WP_085937954.1)

53. Sn-glycerol-3-phosphoethanolamine transport via ABC system (periplasm)
   ATP [cytosol] + H2O [cytosol] + Sn-Glycero-3-phospho-1-inositol [periplasm] → ADP [cytosol] + Sn-Glycero-3-phospho-1-inositol [cytosol] + H+ [cytosol] + Phosphate [cytosol]
   Genes: (WP_085936950.1 and WP_085936951.1 and WP_085936952.1 and WP_085936953.1) or (WP_085936951.1 and WP_085936952.1 and WP_085936953.1 and WP_085937954.1)

54. Sn-glycerol-3-phosphoserine transport via ABC system (periplasm)
   ATP [cytosol] + H2O [cytosol] + Glycerophosphoserine [periplasm] → ADP [cytosol] + Glycerophosphoserine [cytosol] + H+ [cytosol] + Phosphate [cytosol]
   Genes: (WP_085936950.1 and WP_085936951.1 and WP_085936952.1 and WP_085936953.1) or (WP_085936951.1 and WP_085936952.1 and WP_085936953.1 and WP_085937954.1)

55. D-galactarte transport via proton symport, reversible (periplasm)
   D-Galactarate [periplasm] + H+ [periplasm] ⇌ D-Galactarate [cytosol] + H+ [cytosol]
   Genes: WP_085936750.1

56. D-galactose transport in via proton symport (periplasm)
   D-Galactose [periplasm] + H+ [periplasm] → D-Galactose [cytosol] + H+ [cytosol]
   Genes: WP_085933836.1 or WP_085937323.1

57. D-galacturonate transport via proton symport, reversible (periplasm)
   D-Galacturonate [periplasm] + H+ [periplasm] ⇌ D-Galacturonate [cytosol] + H+ [cytosol]
   Genes: WP_085932652.1 or WP_085937835.1

58. D-gluconate transport via proton symport, reversible (periplasm)
   D-Gluconate [periplasm] + H+ [periplasm] ⇌ D-Gluconate [cytosol] + H+ [cytosol]
   Genes: WP_085935228.1

59. D-glucose transport in via proton symport (periplasm)
   D-Glucose [periplasm] + H+ [periplasm] → D-Glucose [cytosol] + H+ [cytosol]
   Genes: WP_085933836.1 or WP_085937323.1

60. D-glucuronate transport via proton symport, reversible (periplasm)
   D-Glucuronate [periplasm] + H+ [periplasm] ⇌ D-Glucuronate [cytosol] + H+ [cytosol]
   Genes: WP_085932652.1 or WP_085937835.1

61. L-glutamine transport via ABC system (periplasm), EC 3.6.3.21
   ATP [cytosol] + H2O [cytosol] + L-Glutamine [periplasm] → ADP [cytosol] + L-Glutamine [cytosol] + H+ [cytosol] + Phosphate [cytosol]
   Genes: WP_085933178.1 and WP_085934309.1

62. L-glutamate transport via ABC system (periplasm), EC 3.6.3.21
   ATP [cytosol] + H2O [cytosol] + L-Glutamate [periplasm] → ADP [cytosol] + L-Glutamate [cytosol] + H+ [cytosol] + Phosphate [cytosol]
   Genes: WP_085932168.1 and WP_085932169.1 and WP_085932171.1 and WP_085934755.1

63. Sn-Glycerol 2-phosphate transport via ABC system (periplasm)
   ATP [cytosol] + H2O [cytosol] + Glycerol 2-phosphate [periplasm] → ADP [cytosol] + Glycerol 2-phosphate [cytosol] + H+ [cytosol] + Phosphate [cytosol]
   Genes: (WP_085936950.1 and WP_085936951.1 and WP_085936952.1 and WP_085936953.1) or (WP_085936951.1 and WP_085936952.1 and WP_085936953.1 and WP_085937954.1)

64. Sn-Glycerol 3-phosphate transport via ABC system (periplasm), EC 3.6.3.20
   ATP [cytosol] + H2O [cytosol] + Glycerol 3-phosphate [periplasm] → ADP [cytosol] + Glycerol 3-phosphate [cytosol] + H+ [cytosol] + Phosphate [cytosol]
   Genes: (WP_085936950.1 and WP_085936951.1 and WP_085936952.1 and WP_085936953.1) or (WP_085936951.1 and WP_085936952.1 and WP_085936953.1 and WP_085937954.1)

65. Glycerol-3-phosphate : phosphate antiporter (periplasm)
   Phosphate [cytosol] + Glycerol 3-phosphate [periplasm] → Glycerol 3-phosphate [cytosol] + Phosphate [periplasm]
   Genes: WP_085933520.1

66. Glycerol transport via channel (periplasm)
   Glycerol [cytosol] ⇌ Glycerol [periplasm]
   Genes: none (spontaneous)

67. Reduced glutathione via ABC system (periplasm)
   ATP [cytosol] + H2O [cytosol] + Reduced glutathione [periplasm] → ADP [cytosol] + Reduced glutathione [cytosol] + H+ [cytosol] + Phosphate [cytosol]
   Genes: (WP_085933184.1 and WP_085935017.1 and WP_085936981.1 and WP_085937806.1) or (WP_085933184.1 and WP_085935017.1 and WP_085937806.1 and WP_085937867.1) or (WP_085934352.1 and WP_085935017.1 and WP_085936981.1 and WP_085937806.1)

68. Guanine transport via diffusion (periplasm)
   Guanine [periplasm] ⇌ Guanine [cytosol]

69. H2O transport via diffusion (periplasm)
   H2O [periplasm] ⇌ H2O [cytosol]
   Genes: WP_085932257.1 (can also be spontaneous)

70. Hexanoate transport via proton symport, reversible (periplasm)
   H+ [periplasm] + Hexanoate (n-C6:0) [periplasm] ⇌ H+ [cytosol] + Hexanoate (n-C6:0) [cytosol]

71. L-histidine transport via ABC system (periplasm), EC 3.6.3.21
   ATP [cytosol] + H2O [cytosol] + L-Histidine [periplasm] → ADP [cytosol] + H+ [cytosol] + L-Histidine [cytosol] + Phosphate [cytosol]
   Genes: (WP_085933178.1 and WP_085934309.1) or (WP_085932168.1 and WP_085932169.1 and WP_085932171.1 and WP_085934755.1)

72. H+/K+ gastric/non-gastric P-ATPase and ABC ATPase (periplasm), EC 3.6.3.12
   ATP [cytosol] + H2O [cytosol] + Potassium [periplasm] → ADP [cytosol] + Potassium [cytosol] + Phosphate [cytosol] + H+ [periplasm]
   Genes: WP_085937020.1 and WP_085937021.1 and WP_085937042.1

73. ICITt kt
   H+ [periplasm] + Isocitrate [periplasm] ⇌ H+ [cytosol] + Isocitrate [cytosol]
   Genes: WP_085933208.1

74. L-isoleucine transport via ABC system (periplasm)
   ATP [cytosol] + H2O [cytosol] + L-Isoleucine [periplasm] → ADP [cytosol] + H+ [cytosol] + L-Isoleucine [cytosol] + Phosphate [cytosol]
   Genes: (WP_085932168.1 and WP_085932169.1 and WP_085932171.1 and WP_085934755.1) or (WP_085931917.1 and WP_085932768.1 and WP_085935496.1 and WP_085935499.1 and WP_085937469.1) or (WP_085932116.1 and WP_085933121.1 and WP_085933122.1 and WP_085933123.1 and WP_085935501.1) or (WP_085933119.1 and WP_085933121.1 and WP_085933122.1 and WP_085933123.1 and WP_085933124.1) or (WP_085933119.1 and WP_085933121.1 and WP_085933122.1 and WP_085933124.1 and WP_085937469.1) or (WP_085933121.1 and WP_085933122.1 and WP_085933123.1 and WP_085933124.1 and WP_085935501.1) or (WP_085933121.1 and WP_085933122.1 and WP_085933123.1 and WP_085933124.1 and WP_085935723.1) or (WP_085933121.1 and WP_085933122.1 and WP_085933123.1 and WP_085933124.1 and WP_085937468.1)

75. Isethionate transport via ABC system (periplasm)
   ATP [cytosol] + H2O [cytosol] + Isethionic acid [periplasm] → ADP [cytosol] + H+ [cytosol] + Isethionic acid [cytosol] + Phosphate [cytosol]
   Genes: (WP_085933844.1 and WP_085935508.1 and WP_085936905.1) or (WP_085933844.1 and WP_085936904.1 and WP_085936905.1) or (WP_085934147.1 and WP_085934745.1 and WP_085934746.1) or (WP_085934772.1 and WP_085935123.1 and WP_085935508.1) or (WP_085935508.1 and WP_085936906.1 and WP_085937404.1)

76. Lactose transport via proton aniport (periplasm)
   Lactose [cytosol] + H+ [periplasm] → H+ [cytosol] + Lactose [periplasm]
   Genes: WP_085933329.1 or WP_085934441.1

77. L-leucine transport via ABC system (periplasm)
   ATP [cytosol] + H2O [cytosol] + L-Leucine [periplasm] → ADP [cytosol] + H+ [cytosol] + L-Leucine [cytosol] + Phosphate [cytosol]
   Genes: (WP_085932168.1 and WP_085932169.1 and WP_085932171.1 and WP_085934755.1) or (WP_085933121.1 and WP_085933122.1 and WP_085933123.1 and WP_085933124.1) or (WP_085931917.1 and WP_085932768.1 and WP_085935496.1 and WP_085935499.1 and WP_085937469.1) or (WP_085932116.1 and WP_085933121.1 and WP_085933122.1 and WP_085933123.1 and WP_085935501.1) or (WP_085933119.1 and WP_085933121.1 and WP_085933122.1 and WP_085933123.1 and WP_085933124.1) or (WP_085933119.1 and WP_085933121.1 and WP_085933122.1 and WP_085933124.1 and WP_085937469.1) or (WP_085933121.1 and WP_085933122.1 and WP_085933123.1 and WP_085933124.1 and WP_085935501.1) or (WP_085933121.1 and WP_085933122.1 and WP_085933123.1 and WP_085933124.1 and WP_085935723.1) or (WP_085933121.1 and WP_085933122.1 and WP_085933123.1 and WP_085933124.1 and WP_085937468.1)

78. D-Malate transport via proton symport (2 H) (periplasm)
   2 H+ [periplasm] + D-Malate [periplasm] → 2 H+ [cytosol] + D-Malate [cytosol]
   Genes: WP_085937411.1

79. Malate transport via proton symport (2 H) (periplasm)
   2 H+ [periplasm] + L-Malate [periplasm] → 2 H+ [cytosol] + L-Malate [cytosol]
   Genes: WP_085937411.1

80. Methanol reversible transport via diffusion (periplasm)
   Methanol [periplasm] ⇌ Methanol [cytosol]
   Genes: none (spontaneous)

81. L-methionine transport via ABC system (periplasm)
   ATP [cytosol] + H2O [cytosol] + L-Methionine [periplasm] → ADP [cytosol] + H+ [cytosol] + L-Methionine [cytosol] + Phosphate [cytosol]
   Genes: (WP_085935510.1 and WP_085937250.1) or (WP_085932168.1 and WP_085932169.1 and WP_085932171.1 and WP_085934755.1)

82. Methanesulfonate transport via ABC system (periplasm)
   ATP [cytosol] + H2O [cytosol] + Methanesulfonate [periplasm] → ADP [cytosol] + H+ [cytosol] + Methanesulfonate [cytosol] + Phosphate [cytosol]
   Genes: (WP_085934147.1 and WP_085934745.1 and WP_085934746.1) or (WP_085934772.1 and WP_085935123.1 and WP_085935508.1) or (WP_085935508.1 and WP_085936906.1 and WP_085937404.1)

Subsystem: Transport, Inner Membrane